dTDP-D-olivose, dTDP-D-oliose and dTDP-D-mycarose biosynthesis in Lachnospiraceae bacterium
Subsystem of Generated by homology with MetaCyc database (JunGeng/Microbiota-D3), a genome-scale metabolic model of Lachnospiraceae bacterium. It holds 3 reactions and 4 genes.

1. glucose-1-phosphate thymidylyltransferase;dTDP-glucose pyrophosphorylase, EC 2.7.7.24
   alpha-D-glucopyranose 1-phosphate + H+ + dTTP => dTDP-alpha-D-glucose + diphosphate  (system)
   Genes: WP_009251244.1 or WP_009252426.1

2. dTDP-glucose 4,6-dehydratase;dTDP-D-glucose 4,6-dehydratase;dTDP-glucose-4,6-dehydratase, EC 4.2.1.46
   dTDP-alpha-D-glucose => dTDP-4-dehydro-6-deoxy-alpha-D-glucopyranose + H2O  (system)
   Genes: WP_009251245.1

3. dTDP-4-oxo-2,6-dideoxy-D-glucose 4-ketoreductase (dTDP-D-oliose producing)
   dTDP-4-dehydro-2,6-dideoxy-alpha-D-threo-hexopyranose + NADPH + H+ => dTDP-beta-D-oliose + NADP+  (system)
   Genes: WP_009253589.1
   Evidence: PMID 21960454

Genes: WP_009251244.1, WP_009252426.1, WP_009251245.1, WP_009253589.1